AGORA2 Enterococcus faecalis TX0309A: Cholesterol metabolism
Organism: Enterococcus faecalis TX0309A
4 reactions and 5 genes.

- Dimethylallyl diphosphate + Isopentenyl diphosphate -> Geranyl diphosphate + Diphosphate in the cytosol. Dimethylallyltranstransferase (EC 2.5.1.1), encoded by unknown genes and HMPREF9506_RS10550.
- Geranyl diphosphate + Isopentenyl diphosphate -> Farnesyl diphosphate + Diphosphate in the cytosol. Geranyltranstransferase (EC 2.5.1.10), encoded by (HMPREF9506_RS10550 and unknown genes or HMPREF9506_RS10550.
- Farnesyl diphosphate + Isopentenyl diphosphate -> 2-trans,6-trans,10-trans-geranylgeranyl diphosphate(3-) + Diphosphate in the cytosol. Farnesyltranstransferase (EC 2.5.1.29), encoded by (HMPREF9506_RS14430 or HMPREF9506_RS05565) or HMPREF9506_RS14435.
- Farnesyl diphosphate + Isopentenyl diphosphate -> Diphosphate + trans,trans,cis-Geranylgeranyl diphosphate in the cytosol. Farnesyltranstransferase (Trans, Trans, Cis-Geranylgeranyl Diphosphate-Generating) (EC 2.5.1.-), encoded by HMPREF9506_RS13980.

Genes: HMPREF9506_RS10550, HMPREF9506_RS14430, HMPREF9506_RS05565, HMPREF9506_RS14435, HMPREF9506_RS13980